AGORA2 Escherichia coli KTE166: Squalene and cholesterol synthesis
Organism: Escherichia coli KTE166
4 reactions and 7 genes.

reaction | equation | compartment | EC | gene rule | PMID
DPMVDc: Diphosphomevalonate Decarboxylase, Cytosol | (R)-5-Diphosphomevalonate + ATP → ADP + CO2 + Isopentenyl diphosphate + phosphate | cytosol | - | WP_000137662.1 | -
IPDDI: Isopentenyl-Diphosphate D-Isomerase | Isopentenyl diphosphate ⇌ Dimethylallyl diphosphate | cytosol | 5.3.3.2 | WP_001192804.1 or WKI_RS07805 | -
FDPDPL: (2E,6E)-farnesyl-diphosphate diphosphate-lyase(alpha-farnesene-forming) | Farnesyl diphosphate ⇌ alpha-Farnesene + Diphosphate | cytosol | - | WKI_RS10375 or WP_000918470.1 | -
MEVK1c: Mevalonate Kinase (ATP) Cytosol | ATP + (R)-mevalonate → (R)-5-phosphonatomevalonate(3-) + ADP + H+ | cytosol | - | WP_001219312.1 or WKI_RS10275 | -

Genes: WP_000137662.1, WKI_RS10375, WP_000918470.1, WP_001192804.1, WKI_RS07805, WP_001219312.1, WKI_RS10275